A KEGG organism pathway
Organism: Klebsiella pneumoniae KCTC 2242 (Prokaryotes > Bacteria > Enterobacteria > Klebsiella)
Derived from the reference map by orthology, which does not show that the pathway is active here.
Only part of this genome's gene assignments is listed here.

## Reaction sequence 1
(1) Sulfate <=> Adenylyl sulfate. ATP + Sulfate <=> Diphosphate + Adenylyl sulfate (R00529, EC 2.7.7.4). Catalysed by sulfate adenylyltransferase subunit 1: cysN (KPN2242_18580); sulfate adenylyltransferase subunit 2: KPN2242_18585.
(2) Adenylyl sulfate => 3'-Phosphoadenylyl sulfate. ATP + Adenylyl sulfate <=> ADP + 3'-Phosphoadenylyl sulfate (R00509, EC 2.7.1.25). Catalysed by adenylylsulfate kinase: KPN2242_18575.
(3) 3'-Phosphoadenylyl sulfate => Sulfite. Thioredoxin + 3'-Phosphoadenylyl sulfate <=> Thioredoxin disulfide + Sulfite + Adenosine 3',5'-bisphosphate (R02021, EC 1.8.4.8). Catalysed by phosphoadenosine phosphosulfate reductase: KPN2242_18600.
(4) Sulfite <=> Hydrogen sulfide. Hydrogen sulfide + 3 NADP+ + 3 H2O <=> Sulfite + 3 NADPH + 3 H+ (R00858, EC 1.8.1.2). Catalysed by sulfite reductase (NADPH) flavoprotein alpha-component: cysJ (KPN2242_18610); sulfite reductase (NADPH) hemoprotein beta-component: KPN2242_18605.

## Reaction sequence 2
(1) L-Serine => O-Acetyl-L-serine. L-Serine + Acetyl-CoA <=> O-Acetyl-L-serine + CoA (R00586, EC 2.3.1.30). Catalysed by serine O-acetyltransferase: cysE (KPN2242_22820).
(2) O-Acetyl-L-serine + Hydrogen sulfide => L-Cysteine. O-Acetyl-L-serine + Hydrogen sulfide <=> L-Cysteine + Acetate (R00897, EC 2.5.1.47). Catalysed by cysteine synthase: KPN2242_04450, KPN2242_16865.

## Further reactions
* 3-(Methylthio)propanoate => 3-(Methylthio)propanoyl-CoA. ATP + 3-(Methylthio)propanoate + CoA <=> AMP + Diphosphate + 3-(Methylthio)propanoyl-CoA (R10820, EC 6.2.1.44). Catalysed by 3-(methylthio)propionyl---CoA ligase: KPN2242_08705.
* 3'-Phosphoadenylyl sulfate => Adenylyl sulfate. 3'-Phosphoadenylyl sulfate + H2O <=> Adenylyl sulfate + Orthophosphate (R00508, EC 3.1.3.7). Catalysed by 3'(2'), 5'-bisphosphate nucleotidase: KPN2242_01095.
* O-Succinyl-L-homoserine + Hydrogen sulfide => Succinate + L-Homocysteine. O-Succinyl-L-homoserine + Hydrogen sulfide <=> L-Homocysteine + Succinate (R01288, EC 2.5.1.48). Catalysed by cystathionine gamma-synthase: KPN2242_24210.
* Dimethyl sulfoxide => Dimethyl sulfide. Dimethyl sulfide + Menaquinone + H2O <=> Dimethyl sulfoxide + Menaquinol (R09501, EC 1.8.5.3). Catalysed by anaerobic dimethyl sulfoxide reductase subunit A: KPN2242_07700; anaerobic dimethyl sulfoxide reductase subunit B: KPN2242_10700; anaerobic dimethyl sulfoxide reductase subunit C: KPN2242_07710.
* Thiosulfate => Sulfite. Thiosulfate + Cyanide ion <=> Sulfite + Thiocyanate (R01931, EC 2.8.1.1). Catalysed by thiosulfate/3-mercaptopyruvate sulfurtransferase: sseA (KPN2242_17320); thiosulfate sulfurtransferase: glpE (KPN2242_21980).
* L-Homoserine => O-Succinyl-L-homoserine. Succinyl-CoA + L-Homoserine <=> CoA + O-Succinyl-L-homoserine (R01777, EC 2.3.1.46). Catalysed by homoserine O-succinyltransferase/O-acetyltransferase: KPN2242_00010.
* Taurine => Sulfite. Taurine + 2-Oxoglutarate + Oxygen <=> Sulfite + Aminoacetaldehyde + Succinate + CO2 (R05320, EC 1.14.11.17). Catalysed by taurine dioxygenase: tauD (KPN2242_04015).
* Alkanesulfonate => Sulfite. Alkanesulfonate + Reduced FMN + Oxygen <=> Aldehyde + FMN + Sulfite + H2O (R07210, EC 1.14.14.5). Catalysed by FMN reductase: KPN2242_07915; alkanesulfonate monooxygenase: KPN2242_07905, KPN2242_13510, KPN2242_18770.
* Methanesulfonic acid => Sulfite. Methanesulfonic acid + Reduced FMN + Oxygen <=> FMN + Sulfite + H2O + Formaldehyde (R10206, EC 1.14.14.34, 1.14.14.5). Catalysed by FMN reductase: KPN2242_07915; alkanesulfonate monooxygenase: KPN2242_07905, KPN2242_13510, KPN2242_18770.

## Other genes on the map
* KPN2242_16915: sulfate/thiosulfate transporter subunit [K02045; EC 7.3.2.3]
* KPN2242_16925: sulfate/thiosulfate transporter subunit [K02046]
* cysW (KPN2242_16920): sulfate/thiosulfate transporter permease subunit [K02047]
* KPN2242_16930: thiosulfate transporter subunit [K02048]
* tauB (KPN2242_04005): taurine transporter ATP-binding subunit [K10831; EC 7.6.2.7]
* KPN2242_04000: taurine ABC transporter, periplasmic binding protein [K15551]
* KPN2242_04010: taurine transporter subunit [K15552]
* KPN2242_07910: putative aliphatic sulfonates transporter periplasmic binding protein [K15553]
* KPN2242_13495: putative ABC-type taurine transport system periplasmic binding component [K15553]
* KPN2242_13500: putative ABC-type transport system periplasmic component [K15553]
* KPN2242_18730: aliphatic sulfonates family ABC transporter periplasmic ligand-binding protein [K15553]
* ssuC (KPN2242_07900): alkanesulfonate transporter permease subunit [K15554]
* KPN2242_13490: ABC-type transport system, permease component [K15554]
* ssuB (KPN2242_07895): aliphatic sulfonates transport ATP-binding subunit [K15555; EC 7.6.2.14]
* KPN2242_13485: putative ABC-type transport system ATPase component [K15555; EC 7.6.2.14]
* KPN2242_23110: sulfate transporter subunit [K23163]

The pathway described above: Sulfur metabolism - Klebsiella pneumoniae KCTC 2242
KEGG pathway kpo00920
Class: Metabolism > Energy metabolism

Sulfur is an essential element for life and the metabolism of organic sulfur compounds plays an important role in the global sulfur cycle. Sulfur occurs in various oxidation states ranging from +6 in sulfate to -2 in sulfide (H2S). Sulfate reduction can occur in both an energy consuming assimilatory pathway and an energy producing dissimilatory pathway. The assimilatory pathway, which is found in a wide range of organisms, produces reduced sulfur compounds for the biosynthesis of S-containing amino acids and does not lead to direct excretion of sulfide. In the dissimilatory pathway, which is restricted to obligatory anaerobic bacterial and archaeal lineages, sulfate (or sulfur) is the terminal electron acceptor of the respiratory chain producing large quantities of inorganic sulfide. Both pathways start from the activation of sulfate by reaction with ATP to form adenylyl sulfate (APS). In the assimilatory pathway APS is converted to 3'-phosphoadenylyl sulfate (PAPS) and then reduced to sulfite, and sulfite is further reduced to sulfide by the assimilatory sulfite reductase. In the dissimilatory pathway APS is directly reduced to sulfite, and sulfite is further reduced to sulfide by the dissimilatory sulfite reductase. The capacity for oxidation of sulfur is quite widespread among bacteria and archaea, comprising phototrophs and chemolithoautotrophs. The SOX (sulfur-oxidation) system is a well-known sulfur oxidation pathway and is found in both photosynthetic and non-photosynthetic sulfur-oxidizing bacteria. Green sulfur bacteria and purple sulfur bacteria carry out anoxygenic photosynthesis with reduced sulfur compounds such as sulfide and elemental sulfur, as well as thiosulfate (in some species with the SOX system), as the electron donor for photoautotrophic growth. In some chemolithoautotrophic sulfur oxidizers (such as Thiobacillus denitrificans), it has been suggested that dissimilatory sulfur reduction enzymes operate in the reverse direction, forming a sulfur oxidation pathway from sulfite to APS and then to sulfate.

## Modules complete in this genome
* Cysteine biosynthesis, serine => cysteine (M00021)
* Assimilatory sulfate reduction, sulfate => H2S (M00176)
